blankName (saracardoso/Metabolic_Models): Glycolysis / Gluconeogenesis
Organism: Homo sapiens
40 reactions and 81 genes.

- ethanol + NAD+ => acetaldehyde + H+ + NADH in the cytosol. MAR03905 (EC 1.1.1.1, 1.1.1.71), encoded by ADHFE1 or ADH6 or PTGR3 or ADH1A or ADH7 or ADH1B or ADH5 or ADH4 or ADH1C. PMID 10868354, 12491384, 12818203, 14674758, 15289102, 15299346, 15327949, 15682493, 15713978. Closed in the default model.
- acetaldehyde + H2O + NADP+ => acetate + 2 H+ + NADPH in the cytosol. MAR04283 (EC 1.2.1.5), encoded by ALDH3B1 or ALDH3A1 or ALDH3B2 or ALDH1A3. PMID 16411662, 2060039, 7779080, 8155713, 8605195, 9228057. Closed in the default model.
- acetate + ATP + CoA => acetyl-CoA + AMP + PPi in the cytosol. MAR04097 (EC 6.2.1.1), encoded by ACSS2. PMID 10843999, 11150295, 2884217, 4737256, 5995. Closed in the default model.
- acetate + ATP + H+ => acetyl adenylate + PPi in the cytosol. MAR04133 (EC 6.2.1.1), encoded by ACSS2. PMID 10843999, 14086739, 238571, 2901103. Closed in the default model.
- acetyl adenylate + CoA => acetyl-CoA + AMP + H+ in the cytosol. MAR04108 (EC 6.2.1.1), encoded by ACSS2. PMID 10843999, 14086739, 238571, 2901103. Closed in the default model.
- ethanol + NADP+ => acetaldehyde + H+ + NADPH in the cytosol. MAR03907 (EC 1.1.1.2), encoded by AKR1A1.
- CoA + NAD+ + pyruvate => acetyl-CoA + CO2 + NADH in the mitochondria. MAR04137 (EC 1.2.4.1, 2.3.1.12, 1.8.1.4, 1.2.1.51), encoded by DLD and PDHX and (PDHA1 or PDHA2) and DLAT and PDHB. PMID 11079566, 2643922, 8548923, 2249846. Closed in the default model.
- H+ + NADH + pyruvate <=> L-lactate + NAD+ in the peroxisome. MAR04281 (EC 1.1.1.27), encoded by LDHB or LDHA or UEVLD or LDHC or LDHAL6A or LDHAL6B. PMID 12042361, 17045662, 7449128, 9927705.
- acetaldehyde + H2O + NAD+ => acetate + 2 H+ + NADH in the mitochondria. MAR08357 (EC 1.2.1.3), encoded by ALDH3A2 or ALDH2 or ALDH1B1 or ALDH9A1 or ALDH7A1. Closed in the default model.
- acetate + ATP + CoA => acetyl-CoA + AMP + PPi in the mitochondria. MAR04099 (EC 6.2.1.1), encoded by ACSS3 or ACSS1. PMID 10843999, 11150295, 2884217, 4737256, 5995. Closed in the default model.
- H2O + methylglyoxal + NADP+ => 2 H+ + NADPH + pyruvate in the cytosol. MAR04360 (EC 1.2.1.49), encoded by PTGR3. PMID 20958, 4383524, 4391087, 6014, 7107625, 7107626, 7144586, 7763257, 7993370.
- H+ + NADH + pyruvate <=> L-lactate + NAD+ in the cytosol. MAR04388 (EC 1.1.1.27), encoded by LDHB or LDHA or UEVLD or LDHC or LDHAL6A or LDHAL6B. PMID 12042361, 17045662, 7449128, 9927705.
- 2-phospho-D-glycerate <=> H2O + PEP in the cytosol. MAR04363 (EC 4.2.1.11), encoded by ENO1 or ENO3 or ENO2. PMID 3536714, 7357031.
- ADP + H+ + PEP => ATP + pyruvate in the cytosol. MAR04358 (EC 2.7.1.40), encoded by PKM or TMEM54 or PKLR or HCN3. PMID 1009117, 7154942. Closed in the default model.
- 2-phospho-D-glycerate <=> 3-phospho-D-glycerate in the cytosol. MAR04365 (EC 5.4.2.11), encoded by PGAM2 or PGAM1 or BPGM or PGAM4. PMID 2840859, 6322090, 9688259.
- 1,3-bisphospho-D-glycerate + ADP <=> 3-phospho-D-glycerate + ATP in the cytosol. MAR04368 (EC 2.7.2.3), encoded by CRISP3 or PGK1 or MIA3 or PGK2. PMID 367367, 4203909.
- 1,3-bisphospho-D-glycerate + H2O => 3-phospho-D-glycerate + H+ + Pi in the cytosol. MAR04370 (EC 3.6.1.7), encoded by ACYP1 or ACYP2.
- 1,3-bisphospho-D-glycerate => 2,3-bisphospho-D-glycerate + H+ in the cytosol. MAR04371 (EC 5.4.2.1, 5.4.2.4), encoded by PGAM2 or PGAM1 or BPGM or PGAM4.
- 2,3-bisphospho-D-glycerate + H2O => 3-phospho-D-glycerate + Pi in the cytosol. MAR04372 (EC 3.1.3.13), encoded by BPGM. Closed in the default model.
- 1,3-bisphospho-D-glycerate + H+ + NADH <=> GAP + NAD+ + Pi in the cytosol. MAR04373 (EC 1.2.1.12), encoded by GAPDHS or GAPDH. PMID 12027953, 14993695, 3370218, 7144574.
- DHAP + GAP <=> fructose-1,6-bisphosphate in the cytosol. MAR04375 (EC 4.1.2.13), encoded by ALDOC or ALDOB or ALDOA or LOC112694756. PMID 10641038, 10797566, 12417303, 12676688, 1392515, 2752067.
- fructose-1,6-bisphosphate + H2O => fructose-6-phosphate + Pi in the cytosol. MAR04377 (EC 3.1.3.11), encoded by FBP2 or FBP1. PMID 15295071, 214743, 3032541.
- ATP + fructose-6-phosphate => ADP + fructose-1,6-bisphosphate + H+ in the cytosol. MAR04379 (EC 2.7.1.11), encoded by PFKP or PFKL or PFKM. PMID 12049998, 5667967.
- fructose-6-phosphate + UTP => fructose-1,6-bisphosphate + H+ + UDP in the cytosol. MAR04301 (EC 2.7.1.11), encoded by PFKP or PFKL or PFKM or CFAP410. PMID 11945275, 4276999.
- fructose-6-phosphate <=> glucose-6-phosphate in the cytosol. MAR04381 (EC 5.3.1.9), encoded by GPI. PMID 2272676, 2843500.
- glucose-1-phosphate <=> glucose-6-phosphate in the cytosol. MAR04396 (EC 5.4.2.2, 5.4.2.5, 5.4.2.6, 5.2.2.2), encoded by PGM1 or PGM5 or PGM2. PMID 600270.
- beta-D-glucose-6-phosphate <=> glucose-6-phosphate in the cytosol. MAR07748 (EC 5.3.1.9), encoded by GPI.
- beta-D-glucose-6-phosphate <=> fructose-6-phosphate in the cytosol. MAR07749 (EC 5.3.1.9), encoded by GPI.
- DHAP <=> GAP in the cytosol. MAR04391 (EC 5.3.1.1), encoded by TPI1. PMID 1168838, 15262334, 15522269, 1959537, 2339591.
- glucose-6-phosphate + H2O => glucose + Pi in the endoplasmic reticulum. MAR04521 (EC 3.1.3.9), encoded by G6PC1 or G6PC3 or G6PC2. PMID 12101013, 12485600, 1662952, 6291517, 6321405, 6935637.
- H+ + lipoamide + pyruvate => CO2 + S-acetyldihydrolipoamide in the mitochondria. MAR06410 (EC 1.2.4.1), encoded by (PDHA1 and PDHB) or (PDHA2 and PDHB). PMID 18032470, 2323578, 2748588.
- CoA + S-acetyldihydrolipoamide => acetyl-CoA + dihydrolipoamide in the mitochondria. MAR06412 (EC 2.3.1.12), encoded by (DLD and PDHA1 and DLAT and PDHB) or (DLD and DLAT and PDHA2 and PDHB). PMID 12108679, 14741190.
- beta-D-glucose <=> glucose in the cytosol. MAR07745 (EC 5.1.3.3), encoded by GALM.
- ATP + glucose => ADP + glucose-6-phosphate + H+ in the cytosol. MAR04394 (EC 2.7.1.1, 2.7.1.2, 2.7.1.147), encoded by GCK or HKDC1 or HK1 or ADPGK or HK2 or HK3. PMID 16906315, 7061426, 7150652, 8717435. Closed in the default model.
- ATP + beta-D-glucose => ADP + beta-D-glucose-6-phosphate + H+ in the cytosol. MAR07746 (EC 2.7.1.1, 2.7.1.2), encoded by GCK or HKDC1 or HK1 or HK2 or HK3. Closed in the default model.
- ADP + beta-D-glucose => AMP + beta-D-glucose-6-phosphate + H+ in the cytosol. MAR07747 (EC 2.7.1.147), encoded by ADPGK.
- ethanol + H2O2 => acetaldehyde + 2 H2O in the peroxisome. MAR08360 (EC 1.11.1.6), encoded by CAT.
- ethanol + H+ + NADPH + O2 => acetaldehyde + 2 H2O + NADP+ in the cytosol. MAR08757, encoded by CYP2E1. Closed in the default model.
- FAD [mitochondria] + sn-glycerol-3-phosphate [cytosol] => DHAP [cytosol] + FADH2 [mitochondria]. Glycerol-3-Phosphate Dehydrogenase (FAD), Mitochondrial (EC 1.1.99.5), encoded by GPD2. PMID 11385633, 8549872. Closed in the default model.
- DHAP + erythrose-4-phosphate => sedoheptulose-1,7-bisphosphate in the cytosol. MAR04355 (EC 4.1.2.13), encoded by ALDOC or ALDOB or ALDOA or LOC112694756. PMID 10214945, 2198022, 4052378, 4084320, 6952783. Closed in the default model.

Genes: ADHFE1, ADH6, PTGR3, ADH1A, ADH7, ADH1B, ADH5, ADH4, ADH1C, AKR1A1, ACSS2, ACSS3, ACSS1, DLD, PDHX, PDHA1, PDHA2, DLAT, PDHB, LDHB, LDHA, UEVLD, LDHC, LDHAL6A, LDHAL6B, ALDH3B1, ALDH3A1, ALDH3B2, ALDH1A3, ALDH3A2, ALDH2, ALDH1B1, ALDH9A1, ALDH7A1, PFKP, PFKL, PFKM, CFAP410, ALDOC, ALDOB, ALDOA, LOC112694756, PKM, TMEM54, PKLR, HCN3, ENO1, ENO3, ENO2, PGAM2, PGAM1, BPGM, PGAM4, CRISP3, PGK1, MIA3, PGK2, ACYP1, ACYP2, GAPDHS, GAPDH, FBP2, FBP1, GPI, TPI1, GCK, HKDC1, HK1, ADPGK, HK2, HK3, PGM1, PGM5, PGM2, G6PC1, G6PC3, G6PC2, GALM, CAT, CYP2E1, GPD2